# Cardiolipin Biosynthesis CL(i-12:0/a-17:0/i-13:0/i-18:0)[rac] (SMP0420014)

Organism: Mus musculus
Category: Metabolite Pathway / Metabolic

## Description
Cardiolipin (CL) is an important component of the inner mitochondrial membrane where it constitutes about 20% of the total lipid composition. It is essential for the optimal function of numerous enzymes that are involved in mitochondrial energy metabolism (Wikipedia). Cardiolipin biosynthesis occurs mainly in the mitochondria, but there also exists an alternative synthesis route for CDP-diacylglycerol that takes place in the endoplasmic reticulum. This second route may supplement this pathway. All membrane-localized enzymes are coloured dark green in the image. First, dihydroxyacetone phosphate (or glycerone phosphate) from glycolysis is used by the cytosolic enzyme glycerol-3-phosphate dehydrogenase [NAD(+)] to synthesize sn-glycerol 3-phosphate. Second, the mitochondrial outer membrane enzyme glycerol-3-phosphate acyltransferase esterifies an acyl-group to the sn-1 position of sn-glycerol 3-phosphate to form 1-acyl-sn-glycerol 3-phosphate (lysophosphatidic acid or LPA). Third, the enzyme 1-acyl-sn-glycerol-3-phosphate acyltransferase converts LPA into phosphatidic acid (PA or 1,2-diacyl-sn-glycerol 3-phosphate) by esterifying an acyl-group to the sn-2 position of the glycerol backbone. PA is then transferred to the inner mitochondrial membrane to continue cardiolipin synthesis. Fourth, magnesium-dependent phosphatidate cytidylyltransferase catalyzes the conversion of PA into CDP-diacylglycerol. Fifth, CDP-diacylglycerol--glycerol-3-phosphate 3-phosphatidyltransferase synthesizes phosphatidylglycerophosphate (PGP). Sixth, phosphatidylglycerophosphatase and protein-tyrosine phosphatase dephosphorylates PGP to form phosphatidylglycerol (PG). Last, cardiolipin synthase catalyzes the synthesis of cardiolipin by transferring a phosphatidyl group from a second CDP-diacylglycerol to PG. It requires a divalent metal cation cofactor.

## References
PMID 3027100, PMID 3755721, PMID 3015943, PMID 1721057, PMID 16682971, PMID 16141072